One subsystem of AGORA2 Clostridioides difficile M120, a genome-scale metabolic model of Clostridioides difficile M120, version 2.01: 115 reactions and 11 genes.

reaction | equation | compartment | EC | gene rule | PMID
10-methyl-undecanoyl-ACPmalonyl-[acyl-carrier-protein] C-acyltransferase (decarboxylating) | 10-methyl-undecanoyl-ACP + H+ + Malonyl-[acyl-carrier protein] -> 12-methyl-3-oxo-tridecanoyl-ACP + acyl carrier protein + CO2 | cytosol | 2.3.1.41 | CDIFFM120_RS06515 and CDIFFM120_RS06490 | -
12-methyl-3-oxo-tridecanoyl-ACPNADP+ oxidoreductase | 12-methyl-3-oxo-tridecanoyl-ACP + H+ + NADPH <-> 12-methyl-3-hydroxy-tridecanoyl-ACP + NADP+ | cytosol | 1.1.1.100 | CDIFFM120_RS06505 or CDIFFM120_RS00785 or CDIFFM120_RS13905 | -
12-methyl-tridecanoyl-ACPmalonyl-[acyl-carrier-protein] C-acyltransferase (decarboxylating) | 12-methyl-tridecanoyl-ACP + H+ + Malonyl-[acyl-carrier protein] -> 14-methyl-3-oxo-pentadecanoyl-ACP + acyl carrier protein + CO2 | cytosol | 2.3.1.41 | CDIFFM120_RS06515 and CDIFFM120_RS06490 | -
14-methyl-3-oxo-pentadecanoyl-ACPNADP+ oxidoreductase | 14-methyl-3-oxo-pentadecanoyl-ACP + H+ + NADPH <-> 14-methyl-3-hydroxy-pentadecanoyl-ACP + NADP+ | cytosol | 1.1.1.100 | CDIFFM120_RS00785 or CDIFFM120_RS13905 or CDIFFM120_RS06505 | -
2-methylpropionyl-ACPmalonyl-[acyl-carrier-protein] C-acyltransferase (decarboxylating) | 2-methylpropionyl-ACP,isobutyryl-ACP + H+ + Malonyl-[acyl-carrier protein] -> 4-methyl-3-oxo-pentanoyl-ACP + acyl carrier protein + CO2 | cytosol | 2.3.1.41 | CDIFFM120_RS06515 and CDIFFM120_RS06490 | -
4-methyl-3-oxo-pentanoyl-ACPNADP+ oxidoreductase | 4-methyl-3-oxo-pentanoyl-ACP + H+ + NADPH <-> 4-methyl-3-hydroxy-pentanoyl-ACP + NADP+ | cytosol | 1.1.1.100 | CDIFFM120_RS06505 or CDIFFM120_RS13905 or CDIFFM120_RS00785 | -
3-methylbutanoyl-ACPmalonyl-[acyl-carrier-protein] C-acyltransferase (decarboxylating) | 3-methylbutanoyl-ACP,isovaleryl-ACP + H+ + Malonyl-[acyl-carrier protein] -> 5-methyl-3-oxo-hexanoyl-ACP + acyl carrier protein + CO2 | cytosol | 2.3.1.41 | CDIFFM120_RS06515 and CDIFFM120_RS06490 | -
5-methyl-3-oxo-hexanoyl-ACPNADP+ oxidoreductase | 5-methyl-3-oxo-hexanoyl-ACP + H+ + NADPH <-> 5-methyl-3-hydroxy-hexanoyl-ACP + NADP+ | cytosol | 1.1.1.100 | CDIFFM120_RS13905 or CDIFFM120_RS00785 or CDIFFM120_RS06505 | -
5-methyl-3-hydroxy-hexanoyl-ACP hydro-lyase | 5-methyl-3-hydroxy-hexanoyl-ACP -> 5-methyl-trans-hex-2-enoyl-ACP + H2O | cytosol | 4.2.1.59 | - | -
5mthex2eACP[c][e]:nad[c]P+ oxidoreductase (A-specific) | 5-methyl-trans-hex-2-enoyl-ACP + H+ + NADPH -> 5-methyl-hexanoyl-ACP + NADP+ | cytosol | 1.3.1.10 | - | -
5-methyl-hexanoyl-ACPmalonyl-[acyl-carrier-protein] C-acyltransferase (decarboxylating) | 5-methyl-hexanoyl-ACP + H+ + Malonyl-[acyl-carrier protein] -> 7-methyl-3-oxo-octanoyl-ACP + acyl carrier protein + CO2 | cytosol | 2.3.1.41 | CDIFFM120_RS06490 and CDIFFM120_RS06515 | -
7-methyl-3-oxo-octanoyl-ACPNADP+ oxidoreductase | 7-methyl-3-oxo-octanoyl-ACP + H+ + NADPH <-> 7-methyl-3-hydroxy-octanoyl-ACP + NADP+ | cytosol | 1.1.1.100 | CDIFFM120_RS00785 or CDIFFM120_RS13905 or CDIFFM120_RS06505 | -
7-methyl-3-hydroxy-octanoyl-ACP hydro-lyase | 7-methyl-3-hydroxy-octanoyl-ACP -> 7-methyl-trans-oct-2-enoyl-ACP + H2O | cytosol | 4.2.1.59 | - | -
7mtoct2eACP[c][e]:nad[c]P+ oxidoreductase (A-specific) | 7-methyl-trans-oct-2-enoyl-ACP + H+ + NADPH -> 7-methyl-octanoyl-ACP + NADP+ | cytosol | 1.3.1.10 | - | -
7-methyl-octanoyl-ACPmalonyl-[acyl-carrier-protein] C-acyltransferase (decarboxylating) | 7-methyl-octanoyl-ACP + H+ + Malonyl-[acyl-carrier protein] -> 9-methyl-3-oxo-decanoyl-ACP + acyl carrier protein + CO2 | cytosol | 2.3.1.41 | CDIFFM120_RS06490 and CDIFFM120_RS06515 | -
9-methyl-3-oxo-decanoyl-ACPNADP+ oxidoreductase | 9-methyl-3-oxo-decanoyl-ACP + H+ + NADPH <-> 9-methyl-3-hydroxy-decanoyl-ACP + NADP+ | cytosol | 1.1.1.100 | CDIFFM120_RS00785 or CDIFFM120_RS13905 or CDIFFM120_RS06505 | -
9-methyl-3-hydroxy-decanoyl-ACP hydro-lyase | 9-methyl-3-hydroxy-decanoyl-ACP -> 9-methyl-trans-dec-2-enoyl-ACP + H2O | cytosol | 4.2.1.59 | - | -
9mtdec2eACP[c][e]:nad[c]P+ oxidoreductase (A-specific | 9-methyl-trans-dec-2-enoyl-ACP + H+ + NADPH -> 9-methyl-decanoyl-ACP + NADP+ | cytosol | 1.3.1.10 | - | -
9-methyl-decanoyl-ACPmalonyl-[acyl-carrier-protein] C-acyltransferase (decarboxylating) | 9-methyl-decanoyl-ACP + H+ + Malonyl-[acyl-carrier protein] -> 11-methyl-3-oxo-dodecanoyl-ACP + acyl carrier protein + CO2 | cytosol | 2.3.1.41 | CDIFFM120_RS06490 and CDIFFM120_RS06515 | -
11-methyl-3-oxo-dodecanoyl-ACPNADP+ oxidoreductase | 11-methyl-3-oxo-dodecanoyl-ACP + H+ + NADPH <-> 11-methyl-3-hydroxy-dodecanoyl-ACP + NADP+ | cytosol | 1.1.1.100 | CDIFFM120_RS06505 or CDIFFM120_RS13905 or CDIFFM120_RS00785 | -
11-methyl-3-hydroxy-dodecanoyl-ACP hydro-lyase | 11-methyl-3-hydroxy-dodecanoyl-ACP -> 11-methyl-trans-dodec-2-enoyl-ACP + H2O | cytosol | 4.2.1.59 | - | -
11mtddec2eACP[c][e]:nad[c]P+ oxidoreductase (A-specific) | 11-methyl-trans-dodec-2-enoyl-ACP + H+ + NADPH -> 11-methyl-dodecanoyl-ACP + NADP+ | cytosol | 1.3.1.10 | - | -
11-methyl-dodecanoyl-ACPmalonyl-[acyl-carrier-protein] C-acyltransferase (decarboxylating) | 11-methyl-dodecanoyl-ACP + H+ + Malonyl-[acyl-carrier protein] -> 13-methyl-3-oxo-tetra-decanoyl-ACP + acyl carrier protein + CO2 | cytosol | 2.3.1.41 | CDIFFM120_RS06490 and CDIFFM120_RS06515 | -
13-methyl-3-oxo-tetra-decanoyl-ACPNADP+ oxidoreductase | 13-methyl-3-oxo-tetra-decanoyl-ACP + H+ + NADPH <-> 13-methyl-3-hydroxy-tetra-decanoyl-ACP + NADP+ | cytosol | 1.1.1.100 | CDIFFM120_RS06505 or CDIFFM120_RS00785 or CDIFFM120_RS13905 | -
13-methyl-3-hydroxy-tetra-decanoyl-ACP hydro-lyase | 13-methyl-3-hydroxy-tetra-decanoyl-ACP -> 13-methyl-trans-tetra-dec-2-enoyl-ACP + H2O | cytosol | 4.2.1.59 | - | -
13mtmrs2eACP[c][e]:nad[c]P+ oxidoreductase (A-specific) | 13-methyl-trans-tetra-dec-2-enoyl-ACP + H+ + NADPH -> 13-methyl-tetra-decanoyl-ACP + NADP+ | cytosol | 1.3.1.10 | - | -
13-methyl-tetra-decanoyl-ACPmalonyl-[acyl-carrier-protein] C-acyltransferase (decarboxylating) | 13-methyl-tetra-decanoyl-ACP + H+ + Malonyl-[acyl-carrier protein] -> 15-methyl-3-oxo-hexa-decanoyl-ACP + acyl carrier protein + CO2 | cytosol | 2.3.1.41 | CDIFFM120_RS06515 and CDIFFM120_RS06490 | -
15-methyl-3-oxo-hexa-decanoyl-ACPNADP+ oxidoreductase | 15-methyl-3-oxo-hexa-decanoyl-ACP + H+ + NADPH <-> 15-methyl-3-hydroxy-hexa-decanoyl-ACP + NADP+ | cytosol | 1.1.1.100 | CDIFFM120_RS06505 or CDIFFM120_RS00785 or CDIFFM120_RS13905 | -
15-methyl-3-hydroxy-hexa-decanoyl-ACP hydro-lyase | 15-methyl-3-hydroxy-hexa-decanoyl-ACP -> 15-methyl-trans-hexa-dec-2-enoyl-ACP + H2O | cytosol | 4.2.1.59 | - | -
15mtpalm2eACP[c][e]:nad[c]P+ oxidoreductase (A-specific) | 15-methyl-trans-hexa-dec-2-enoyl-ACP + H+ + NADPH -> 15-methyl-hexa-decanoyl-ACP + NADP+ | cytosol | 1.3.1.10 | - | -
4-methyl-3-oxo-hexanoyl-ACPmalonyl-[acyl-carrier-protein] C-acyltransferase (decarboxylating) | 2-methylbutanoyl-ACP,2-methylbutyryl-ACP + H+ + Malonyl-[acyl-carrier protein] -> 4-methyl-3-oxo-hexanoyl-ACP + acyl carrier protein + CO2 | cytosol | 2.3.1.41 | CDIFFM120_RS06515 and CDIFFM120_RS06490 | -
4-methyl-3-oxo-hexanoyl-ACPNADP+ oxidoreductase | 4-methyl-3-oxo-hexanoyl-ACP + H+ + NADPH <-> 4-methyl-3-hydroxy-hexanoyl-ACP + NADP+ | cytosol | 1.1.1.100 | CDIFFM120_RS00785 or CDIFFM120_RS13905 or CDIFFM120_RS06505 | -
4-methyl-3-hydroxy-hexanoyl-ACP hydro-lyase | 4-methyl-3-hydroxy-hexanoyl-ACP -> 4-methyl-trans-hex-2-enoyl-ACP + H2O | cytosol | 4.2.1.59 | - | -
4mthex2eACP[c][e]:nad[c]P+ oxidoreductase (A-specific) | 4-methyl-trans-hex-2-enoyl-ACP + H+ + NADPH -> 4-methyl-hexanoyl-ACP + NADP+ | cytosol | 1.3.1.10 | - | -
4-methyl-hexanoyl-ACPmalonyl-[acyl-carrier-protein] C-acyltransferase (decarboxylating) | 4-methyl-hexanoyl-ACP + H+ + Malonyl-[acyl-carrier protein] -> 6-methyl-3-oxo-octanoyl-ACP + acyl carrier protein + CO2 | cytosol | 2.3.1.41 | CDIFFM120_RS06515 and CDIFFM120_RS06490 | -
6-methyl-3-oxo-octanoyl-ACPNADP+ oxidoreductase | 6-methyl-3-oxo-octanoyl-ACP + H+ + NADPH <-> 6-methyl-3-hydroxy-octanoyl-ACP + NADP+ | cytosol | 1.1.1.100 | CDIFFM120_RS06505 or CDIFFM120_RS13905 or CDIFFM120_RS00785 | -
6-methyl-3-hydroxy-octanoyl-ACP hydro-lyase | 6-methyl-3-hydroxy-octanoyl-ACP -> 6-methyl-trans-oct-2-enoyl-ACP + H2O | cytosol | 4.2.1.59 | - | -
6mtoct2eACP[c][e]:nad[c]P+ oxidoreductase (A-specific) | 6-methyl-trans-oct-2-enoyl-ACP + H+ + NADPH -> 6-methyl-octanoyl-ACP + NADP+ | cytosol | 1.3.1.10 | - | -
6-methyl-octanoyl-ACPmalonyl-[acyl-carrier-protein] C-acyltransferase (decarboxylating) | 6-methyl-octanoyl-ACP + H+ + Malonyl-[acyl-carrier protein] -> 8-methyl-3-oxo-decanoyl-ACP + acyl carrier protein + CO2 | cytosol | 2.3.1.41 | CDIFFM120_RS06515 and CDIFFM120_RS06490 | -
8-methyl-3-oxo-decanoyl-ACPNADP+ oxidoreductase | 8-methyl-3-oxo-decanoyl-ACP + H+ + NADPH <-> 8-methyl-3-hydroxy-decanoyl-ACP + NADP+ | cytosol | 1.1.1.100 | CDIFFM120_RS06505 or CDIFFM120_RS00785 or CDIFFM120_RS13905 | -
8-methyl-3-hydroxy-decanoyl-ACP hydro-lyase | 8-methyl-3-hydroxy-decanoyl-ACP -> 8-methyl-trans-dec-2-enoyl-ACP + H2O | cytosol | 4.2.1.59 | - | -
8mtdec2eACP[c][e]:nad[c]P+ oxidoreductase (A-specific) | 8-methyl-trans-dec-2-enoyl-ACP + H+ + NADPH -> 8-methyl-decanoyl-ACP + NADP+ | cytosol | 1.3.1.10 | - | -
8-methyl-decanoyl-ACPmalonyl-[acyl-carrier-protein] C-acyltransferase (decarboxylating) | 8-methyl-decanoyl-ACP + H+ + Malonyl-[acyl-carrier protein] -> 10-methyl-3-oxo-dodecanoyl-ACP + acyl carrier protein + CO2 | cytosol | 2.3.1.41 | CDIFFM120_RS06515 and CDIFFM120_RS06490 | -
10-methyl-3-oxo-dodecanoyl-ACPNADP+ oxidoreductase | 10-methyl-3-oxo-dodecanoyl-ACP + H+ + NADPH <-> 10-methyl-3-hydroxy-dodecanoyl-ACP + NADP+ | cytosol | 1.1.1.100 | CDIFFM120_RS06505 or CDIFFM120_RS13905 or CDIFFM120_RS00785 | -
10-methyl-3-hydroxy-dodecanoyl-ACP hydro-lyase | 10-methyl-3-hydroxy-dodecanoyl-ACP -> 10-methyl-trans-dodec-2-enoyl-ACP + H2O | cytosol | 4.2.1.59 | - | -
10mtddec2eACP[c][e]:nad[c]P+ oxidoreductase (A-specific) | 10-methyl-trans-dodec-2-enoyl-ACP + H+ + NADPH -> 10-methyl-dodecanoyl-ACP + NADP+ | cytosol | 1.3.1.10 | - | -
10-methyl-dodecanoyl-ACPmalonyl-[acyl-carrier-protein] C-acyltransferase (decarboxylating) | 10-methyl-dodecanoyl-ACP + H+ + Malonyl-[acyl-carrier protein] -> 12-methyl-3-oxo-tetra-decanoyl-ACP + acyl carrier protein + CO2 | cytosol | 2.3.1.41 | CDIFFM120_RS06490 and CDIFFM120_RS06515 | -
12-methyl-3-oxo-tetra-decanoyl-ACPNADP+ oxidoreductase | 12-methyl-3-oxo-tetra-decanoyl-ACP + H+ + NADPH <-> 12-methyl-3-hydroxy-tetra-decanoyl-ACP + NADP+ | cytosol | 1.1.1.100 | CDIFFM120_RS06505 or CDIFFM120_RS13905 or CDIFFM120_RS00785 | -
12-methyl-3-hydroxy-tetra-decanoyl-ACP hydro-lyase | 12-methyl-3-hydroxy-tetra-decanoyl-ACP -> 12-methyl-trans-tetra-dec-2-enoyl-ACP + H2O | cytosol | 4.2.1.59 | - | -
12mtmrs2eACP[c][e]:nad[c]P+ oxidoreductase (A-specific) | 12-methyl-trans-tetra-dec-2-enoyl-ACP + H+ + NADPH -> 12-methyl-tetra-decanoyl-ACP + NADP+ | cytosol | 1.3.1.10 | - | -
12-methyl-tetra-decanoyl-ACPmalonyl-[acyl-carrier-protein] C-acyltransferase (decarboxylating) | 12-methyl-tetra-decanoyl-ACP + H+ + Malonyl-[acyl-carrier protein] -> 14-methyl-3-oxo-hexa-decanoyl-ACP + acyl carrier protein + CO2 | cytosol | 2.3.1.41 | CDIFFM120_RS06515 and CDIFFM120_RS06490 | -
14-methyl-3-oxo-hexa-decanoyl-ACPNADP+ oxidoreductase | 14-methyl-3-oxo-hexa-decanoyl-ACP + H+ + NADPH <-> 14-methyl-3-hydroxy-hexa-decanoyl-ACP + NADP+ | cytosol | 1.1.1.100 | CDIFFM120_RS00785 or CDIFFM120_RS13905 or CDIFFM120_RS06505 | -
14-methyl-3-hydroxy-hexa-decanoyl-ACP hydro-lyase | 14-methyl-3-hydroxy-hexa-decanoyl-ACP -> 14-methyl-trans-hexa-dec-2-enoyl-ACP + H2O | cytosol | 4.2.1.59 | - | -
14mtpalm2eACP[c][e]:nad[c]P+ oxidoreductase (A-specific) | 14-methyl-trans-hexa-dec-2-enoyl-ACP + H+ + NADPH -> 14-methyl-hexa-decanoyl-ACP + NADP+ | cytosol | 1.3.1.10 | - | -
4-methyl-pentanoyl-ACPmalonyl-[acyl-carrier-protein] C-acyltransferase (decarboxylating) | 4-methyl-pentanoyl-ACP + H+ + Malonyl-[acyl-carrier protein] -> 6-methyl-3-oxo-heptanoyl-ACP + acyl carrier protein + CO2 | cytosol | 2.3.1.41 | CDIFFM120_RS06515 and CDIFFM120_RS06490 | -
6-methyl-3-oxo-heptanoyl-ACPNADP+ oxidoreductase | 6-methyl-3-oxo-heptanoyl-ACP + H+ + NADPH <-> 6-methyl-3-hydroxy-heptanoyl-ACP + NADP+ | cytosol | 1.1.1.100 | CDIFFM120_RS06505 or CDIFFM120_RS13905 or CDIFFM120_RS00785 | -
6-methyl-heptanoyl-ACPmalonyl-[acyl-carrier-protein] C-acyltransferase (decarboxylating) | 6-methyl-heptanoyl-ACP + H+ + Malonyl-[acyl-carrier protein] -> 8-methyl-3-oxo-nonanoyl-ACP + acyl carrier protein + CO2 | cytosol | 2.3.1.41 | CDIFFM120_RS06515 and CDIFFM120_RS06490 | -
8-methyl-3-oxo-nonanoyl-ACPNADP+ oxidoreductase | 8-methyl-3-oxo-nonanoyl-ACP + H+ + NADPH <-> 8-methyl-3-hydroxy-nonanoyl-ACP + NADP+ | cytosol | 1.1.1.100 | CDIFFM120_RS00785 or CDIFFM120_RS13905 or CDIFFM120_RS06505 | -
8-methyl-nonanoyl-ACPmalonyl-[acyl-carrier-protein] C-acyltransferase (decarboxylating) | 8-methyl-nonanoyl-ACP + H+ + Malonyl-[acyl-carrier protein] -> 10-methyl-3-oxo-undecanoyl-ACP + acyl carrier protein + CO2 | cytosol | 2.3.1.41 | CDIFFM120_RS06515 and CDIFFM120_RS06490 | -
10-methyl-3-oxo-undecanoyl-ACPNADP+ oxidoreductase | 10-methyl-3-oxo-undecanoyl-ACP + H+ + NADPH <-> 10-methyl-3-hydroxy-undecanoyl-ACP + NADP+ | cytosol | 1.1.1.100 | CDIFFM120_RS13905 or CDIFFM120_RS00785 or CDIFFM120_RS06505 | -
3-hydroxyacyl-CoA dehydratase (3-hydroxyisobutyryl-CoA) | 2-Methylprop-2-enoyl-CoA + H2O -> (S)-3-Hydroxyisobutyryl-CoA | cytosol | 4.2.1.17 | WP_032510196.1 | -
3-hydroxyacyl-CoA ((R)-3-hydroxybutanoyl-CoA) | (R)-3-hydroxybutanoyl-CoA(4-) <-> crotonoyl-CoA(4-) + H2O | cytosol | 4.2.1.55 | CDIFFM120_RS05965 or CDIFFM120_RS04970 | -
3-hydroxyacyl-CoA dehydratase (3-hydroxybutanoyl-CoA) | (S)-3-hydroxybutanoyl-CoA(4-) <-> crotonoyl-CoA(4-) + H2O | cytosol | 4.2.1.17 | WP_032510196.1 | -
3-hydroxyacyl-CoA dehydratase (3-hydroxyoctanoyl-CoA) | (S)-3-Hydroxyoctanoyl-CoA <-> H2O + trans-Oct-2-enoyl-CoA | cytosol | 4.2.1.17 | WP_032510196.1 | -
3-hydroxyacyl-CoA dehydratase (3-hydroxydecanoyl-CoA) | (S)-3-Hydroxydecanoyl-CoA <-> trans-Dec-2-enoyl-CoA + H2O | cytosol | 4.2.1.17 | WP_032510196.1 | -
3-hydroxyacyl-CoA dehydratase (3-hydroxydodecanoyl-CoA) | (S)-3-Hydroxydodecanoyl-CoA <-> trans-Dodec-2-enoyl-CoA + H2O | cytosol | 4.2.1.17 | WP_032510196.1 | -
3-hydroxyacyl-CoA dehydratase (3-hydroxytetradecanoyl-CoA) | (S)-3-Hydroxytetradecanoyl-CoA <-> H2O + trans-Tetradec-2-enoyl-CoA | cytosol | 4.2.1.17 | WP_032510196.1 | -
3-hydroxyacyl-CoA dehydratase (3-hydroxyhexadecanoyl-CoA) | (S)-3-Hydroxyhexadecanoyl-CoA <-> H2O + trans-Hexadec-2-enoyl-CoA | cytosol | 4.2.1.17 | WP_032510196.1 | -
2-Methylprop-2-enoyl-CoA (2-Methylbut-2-enoyl-CoA) | 2-methylcrotonoyl-CoA(4-) + H2O <-> (2S,3S)-3-hydroxy-2-methylbutanoyl-CoA(4-) | cytosol | 4.2.1.17 | WP_032510196.1 | -
3-hydroxyacyl-CoA dehydrogenase (2-Methylacetoacetyl-CoA) | (2S,3S)-3-hydroxy-2-methylbutanoyl-CoA(4-) + NAD+ <-> 2-methylacetoacetyl-CoA(4-) + H+ + NADH | cytosol | 1.1.1.35 | - | -
Fatty-Acid- Coenzyme A Ligase (Tetradecanoate) | ATP + CoA + tetradecanoate (n-C14:0) -> AMP + Diphosphate + Tetradecanoyl-CoA (n-C14:0CoA) | cytosol | 6.2.1.3 | CDIFFM120_RS15660 | -
C160 Fatty Acid Activation | ATP + CoA + Hexadecanoate (n-C16:0) -> AMP + Palmitoyl-CoA (n-C16:0CoA) + Diphosphate | cytosol | 6.2.1.3 | CDIFFM120_RS15660 | -
Fatty-Acid- Coenzyme A Ligase (Hexadecenoate) | ATP + CoA + Hexadecenoate (n-C16:1) <-> AMP + Hexadecenoyl-CoA (n-C16:1CoA) + Diphosphate | cytosol | - | CDIFFM120_RS15660 | -
C180 Fatty Acid Activation | ATP + CoA + octadecanoate (n-C18:0) -> AMP + Diphosphate + Stearoyl-CoA (n-C18:0CoA) | cytosol | 6.2.1.3 | CDIFFM120_RS15660 | -
C181 Fatty Acid Activation | ATP + CoA + octadecenoate (n-C18:1) -> AMP + Octadecenoyl-CoA (n-C18:1CoA) + Diphosphate | cytosol | 6.2.1.3 | CDIFFM120_RS15660 | -
fatty-acid--CoA ligase (ANTEISO15) | ATP + CoA + Fatty acid (Anteiso-C15:0) <-> fa4coa,Anteiso-C15:0 CoA Anteisopentadecanoyl-CoA + AMP + Diphosphate | cytosol | 6.2.1.3 | CDIFFM120_RS15660 | -
fatty-acid--CoA ligase (ANTEISO17) | ATP + CoA + Fatty acid (Anteiso-C17:0) <-> fa12coa,Anteiso-C17:0 CoA Anteisoheptadecanoyl-CoA + AMP + Diphosphate | cytosol | 6.2.1.3 | CDIFFM120_RS15660 | -
fatty-acid--CoA ligase (ISO14) | ATP + CoA + Fatty acid (Iso-C14:0) <-> AMP + fa1coa,Iso-C14:0 CoA Isotetradecanoyl-CoA + Diphosphate | cytosol | 6.2.1.3 | CDIFFM120_RS15660 | -
fatty-acid--CoA ligase (ISO15) | ATP + CoA + Fatty acid (Iso-C15:0) <-> AMP + fa3coa,Iso-C15:0 CoA Isopentadecanoyl-CoA + Diphosphate | cytosol | 6.2.1.3 | CDIFFM120_RS15660 | -
fatty-acid--CoA ligase (ISO16) | ATP + CoA + Fatty acid (iso-C16:0) <-> AMP + fa6coa,Iso-C16:0 CoA Isohexadecanoyl-CoA + Diphosphate | cytosol | 6.2.1.3 | CDIFFM120_RS15660 | -
fatty-acid--CoA ligase (ISO17) | ATP + CoA + Fatty acid (Iso-C17:0) <-> AMP + fa11coa, Iso-C17:0 CoA Isoheptadecanoyl-CoA + Diphosphate | cytosol | 6.2.1.3 | CDIFFM120_RS15660 | -
3-hydroxyacyl-CoA dehydrogenase (acetoacetyl-CoA) | Acetoacetyl-CoA + H+ + NADH <-> (S)-3-hydroxybutanoyl-CoA(4-) + NAD+ | cytosol | 1.1.1.35 | - | -
beta-ketoacyl-ACP synthase | Acetyl-ACP + H+ + Malonyl-[acyl-carrier protein] -> acyl carrier protein + Acetoacetyl-ACP + CO2 | cytosol | 2.3.1.41 | (CDIFFM120_RS06490 and CDIFFM120_RS06515) or WP_003416030.1 | -
3-oxoacyl-[acyl-carrier-protein] reductase (n-C4:0) | Acetoacetyl-ACP + H+ + NADPH <-> (3R)-3-Hydroxyacyl-[acyl-carrier protein] + NADP+ | cytosol | 1.1.1.100 | (CDIFFM120_RS06505 or CDIFFM120_RS13905 or CDIFFM120_RS00785) or WP_003419129.1 or WP_003416030.1 | -
3-hydroxyacyl-[acyl-carrier-protein] dehydratase (n-C4:0) | (3R)-3-Hydroxyacyl-[acyl-carrier protein] -> But-2-enoyl-[acyl-carrier protein] + H2O | cytosol | 4.2.1.59 | - | -
enoyl-[acyl-carrier-protein] reductase (NADH) (n-C4:0) | But-2-enoyl-[acyl-carrier protein] + H+ + NADH -> Butyryl-ACP (n-C4:0ACP) + NAD+ | cytosol | 1.3.1.9 | WP_003416030.1 | -
3-oxoacyl-[acyl-carrier-protein] synthase (n-C6:0) | Butyryl-ACP (n-C4:0ACP) + H+ + Malonyl-[acyl-carrier protein] -> 3-Oxohexanoyl-[acyl-carrier protein] + acyl carrier protein + CO2 | cytosol | 2.3.1.41 | (CDIFFM120_RS06490 and CDIFFM120_RS06515) or WP_003416030.1 | -
3-oxoacyl-[acyl-carrier-protein] reductase (n-C6:0) | 3-Oxohexanoyl-[acyl-carrier protein] + H+ + NADPH <-> (R)-3-Hydroxyhexanoyl-[acyl-carrier protein] + NADP+ | cytosol | 1.1.1.100 | (CDIFFM120_RS06505 or CDIFFM120_RS13905 or CDIFFM120_RS00785) or WP_003419129.1 or WP_003416030.1 | -
3-hydroxyacyl-[acyl-carrier-protein] dehydratase (n-C6:0) | (R)-3-Hydroxyhexanoyl-[acyl-carrier protein] -> H2O + trans-Hex-2-enoyl-[acyl-carrier protein] | cytosol | 4.2.1.59 | WP_003416030.1 | -
enoyl-[acyl-carrier-protein] reductase (NADH) (n-C6:0) | H+ + NADH + trans-Hex-2-enoyl-[acyl-carrier protein] -> Hexanoyl-ACP (n-C6:0ACP) + NAD+ | cytosol | 1.3.1.9 | WP_003416030.1 | -
3-oxoacyl-[acyl-carrier-protein] synthase (n-C8:0) | H+ + Hexanoyl-ACP (n-C6:0ACP) + Malonyl-[acyl-carrier protein] -> 3-Oxooctanoyl-[acyl-carrier protein] + acyl carrier protein + CO2 | cytosol | 2.3.1.41 | (CDIFFM120_RS06515 and CDIFFM120_RS06490) or WP_003416030.1 | -
3-oxoacyl-[acyl-carrier-protein] reductase (n-C8:0) | 3-Oxooctanoyl-[acyl-carrier protein] + H+ + NADPH <-> (R)-3-Hydroxyoctanoyl-[acyl-carrier protein] + NADP+ | cytosol | 1.1.1.100 | (CDIFFM120_RS06505 or CDIFFM120_RS13905 or CDIFFM120_RS00785) or WP_003419129.1 or WP_003416030.1 | -
3-hydroxyacyl-[acyl-carrier-protein] dehydratase (n-C8:0) | (R)-3-Hydroxyoctanoyl-[acyl-carrier protein] -> H2O + trans-Oct-2-enoyl-[acyl-carrier protein] | cytosol | 4.2.1.59 | WP_003416030.1 | -
enoyl-[acyl-carrier-protein] reductase (NADH) (n-C8:0) | H+ + NADH + trans-Oct-2-enoyl-[acyl-carrier protein] -> NAD+ + Octanoyl-ACP (n-C8:0ACP) | cytosol | 1.3.1.9 | WP_003416030.1 | -
3-oxoacyl-[acyl-carrier-protein] synthase (n-C10:0) | H+ + Malonyl-[acyl-carrier protein] + Octanoyl-ACP (n-C8:0ACP) -> 3-Oxodecanoyl-[acyl-carrier protein] + acyl carrier protein + CO2 | cytosol | 2.3.1.41 | (CDIFFM120_RS06515 and CDIFFM120_RS06490) or WP_003416030.1 | -
3-oxoacyl-[acyl-carrier-protein] reductase (n-C10:0) | 3-Oxodecanoyl-[acyl-carrier protein] + H+ + NADPH <-> (R)-3-Hydroxydecanoyl-[acyl-carrier protein] + NADP+ | cytosol | 1.1.1.100 | (CDIFFM120_RS00785 or CDIFFM120_RS13905 or CDIFFM120_RS06505) or WP_003419129.1 or WP_003416030.1 | -
3-hydroxyacyl-[acyl-carrier-protein] dehydratase (n-C10:0) | (R)-3-Hydroxydecanoyl-[acyl-carrier protein] -> H2O + trans-Dec-2-enoyl-[acyl-carrier protein] | cytosol | 4.2.1.59 | WP_003416030.1 | -
enoyl-[acyl-carrier-protein] reductase (NADH) (n-C10:0) | H+ + NADH + trans-Dec-2-enoyl-[acyl-carrier protein] -> Decanoyl-ACP (n-C10:0ACP) + NAD+ | cytosol | 1.3.1.9 | WP_003416030.1 | -
3-oxoacyl-[acyl-carrier-protein] synthase (n-C12:0) | Decanoyl-ACP (n-C10:0ACP) + H+ + Malonyl-[acyl-carrier protein] -> 3-Oxododecanoyl-[acyl-carrier protein] + acyl carrier protein + CO2 | cytosol | 2.3.1.41 | (CDIFFM120_RS06490 and CDIFFM120_RS06515) or WP_003416030.1 | -
3-oxoacyl-[acyl-carrier-protein] reductase (n-C12:0) | 3-Oxododecanoyl-[acyl-carrier protein] + H+ + NADPH <-> (R)-3-Hydroxydodecanoyl-[acyl-carrier protein] + NADP+ | cytosol | 1.1.1.100 | (CDIFFM120_RS00785 or CDIFFM120_RS13905 or CDIFFM120_RS06505) or WP_003419129.1 or WP_003416030.1 | -
3-hydroxyacyl-[acyl-carrier-protein] dehydratase (n-C12:0) | (R)-3-Hydroxydodecanoyl-[acyl-carrier protein] -> H2O + trans-Dodec-2-enoyl-[acyl-carrier protein] | cytosol | 4.2.1.59 | WP_003416030.1 | -
enoyl-[acyl-carrier-protein] reductase (NADH) (n-C12:0) | H+ + NADH + trans-Dodec-2-enoyl-[acyl-carrier protein] -> Dodecanoyl-ACP (n-C12:0ACP) + NAD+ | cytosol | 1.3.1.9 | WP_003416030.1 | -
3-oxoacyl-[acyl-carrier-protein] synthase (n-C14:0) | Dodecanoyl-ACP (n-C12:0ACP) + H+ + Malonyl-[acyl-carrier protein] -> 3-Oxotetradecanoyl-[acyl-carrier protein] + acyl carrier protein + CO2 | cytosol | 2.3.1.41 | (CDIFFM120_RS06490 and CDIFFM120_RS06515) or WP_003416030.1 | -
3-oxoacyl-[acyl-carrier-protein] reductase (n-C14:0) | 3-Oxotetradecanoyl-[acyl-carrier protein] + H+ + NADPH <-> (R)-3-Hydroxytetradecanoyl-[acyl-carrier protein] + NADP+ | cytosol | 1.1.1.100 | (CDIFFM120_RS06505 or CDIFFM120_RS00785 or CDIFFM120_RS13905) or WP_003419129.1 or WP_003416030.1 | -
3-hydroxyacyl-[acyl-carrier-protein] dehydratase (n-C14:0) | (R)-3-Hydroxytetradecanoyl-[acyl-carrier protein] -> H2O + trans-Tetradec-2-enoyl-[acyl-carrier protein] | cytosol | 4.2.1.59 | WP_003416030.1 | -
enoyl-[acyl-carrier-protein] reductase (NADH) (n-C14:0) | H+ + NADH + trans-Tetradec-2-enoyl-[acyl-carrier protein] -> Myristoyl-ACP (n-C14:0ACP) + NAD+ | cytosol | 1.3.1.9 | WP_003416030.1 | -
3-oxoacyl-[acyl-carrier-protein] synthase (n-C16:0) | H+ + Malonyl-[acyl-carrier protein] + Myristoyl-ACP (n-C14:0ACP) -> 3-Oxohexadecanoyl-[acyl-carrier protein] + acyl carrier protein + CO2 | cytosol | 2.3.1.41 | (CDIFFM120_RS06515 and CDIFFM120_RS06490) or WP_003416030.1 | -
3-oxoacyl-[acyl-carrier-protein] reductase (n-C16:0) | 3-Oxohexadecanoyl-[acyl-carrier protein] + H+ + NADPH <-> R-3-hydroxypalmitoyl-[acyl-carrier protein] + NADP+ | cytosol | 1.1.1.100 | (CDIFFM120_RS06505 or CDIFFM120_RS00785 or CDIFFM120_RS13905) or WP_003419129.1 or WP_003416030.1 | -
3-hydroxyacyl-[acyl-carrier-protein] dehydratase (n-C16:0) | R-3-hydroxypalmitoyl-[acyl-carrier protein] -> H2O + trans-Hexadec-2-enoyl-[acyl-carrier protein] | cytosol | 4.2.1.59 | WP_003416030.1 | -
enoyl-[acyl-carrier-protein] reductase (NADH) (n-C16:0) | H+ + NADH + trans-Hexadec-2-enoyl-[acyl-carrier protein] -> NAD+ + Palmitoyl-ACP (n-C16:0ACP) | cytosol | 1.3.1.9 | WP_003416030.1 | -
3-oxoacyl-[acyl-carrier-protein] synthase (n-C18:0) | H+ + Malonyl-[acyl-carrier protein] + Palmitoyl-ACP (n-C16:0ACP) -> 3-Oxooctadecanoyl-[acyl-carrier protein] + acyl carrier protein + CO2 | cytosol | 2.3.1.41 | CDIFFM120_RS06515 and CDIFFM120_RS06490 | -
3-oxoacyl-[acyl-carrier-protein] reductase (n-C18:0) | 3-Oxooctadecanoyl-[acyl-carrier protein] + H+ + NADPH <-> (R)-3-Hydroxyoctadecanoyl-[acyl-carrier protein] + NADP+ | cytosol | 1.1.1.100 | CDIFFM120_RS13905 or CDIFFM120_RS00785 or CDIFFM120_RS06505 | -
3-hydroxyacyl-[acyl-carrier-protein] dehydratase (n-C18:0) | (R)-3-Hydroxyoctadecanoyl-[acyl-carrier protein] -> H2O + trans-octadec-2-enoyl-[acyl-carrier protein] | cytosol | 4.2.1.59 | - | -
enoyl-[acyl-carrier-protein] reductase (NADH) (n-C18:0) | H+ + NADH + trans-octadec-2-enoyl-[acyl-carrier protein] -> NAD+ + Octadecanoyl-ACP (n-C18:0ACP) | cytosol | 1.3.1.9 | - | -
Fatty Acid Synthase Polyunsaturated Fatty Acid Biosynthesis | 3-Oxostearoyl-ACP + H+ + NADPH -> 3-Hydroxystearoyl-ACP + NADP+ | cytosol | 2.3.1.85 | WP_003419129.1 | -

Subsystem: Fatty acid synthesis